One subsystem of 39490.0 (lanl/friendlyNets), a genome-scale metabolic model of Eubacterium ramulus: 32 reactions and 23 genes.
The model file names no subsystems; reactions are grouped by the subsystem or pathway that their identifiers have in BiGG, VMH, KEGG or MetaCyc, so a group may be only a fragment of its pathway.

1. ATP:cob(I)yrinic acid-a,c-diamide Cobeta-adenosyltransferase, EC 2.5.1.17
   Cob(I)yrinate diamide + ATP + H+ -> Triphosphate + Adenosyl cobyrinate diamide  (cytosol)
   Genes: WP_177957057.1 or WP_109216298.1

2. adenosylcobyric acid synthase (glutamine-hydrolysing), EC 6.3.5.10
   4 H2O + 4 ATP + 4 L-Glutamine + Adenosyl cobyrinate diamide -> 4 ADP + 4 Phosphate + 4 L-Glutamate + 4 H+ + Adenosylcobyric acid  (cytosol)
   Genes: WP_270367655.1

3. L-Glutamate:tRNA(Glu) ligase (AMP-forming), EC 6.1.1.17, 6.1.1.24
   tRNA-Glu + ATP + L-Glutamate -> L-Glutamyl-tRNA-Glu + PPi + AMP + H+  (cytosol)
   Genes: WP_270363552.1 or WP_270363552.1

4. L-glutamate-semialdehyde: NADP+ oxidoreductase(L-glutamyl-tRNA(Glu)-forming), EC 1.2.1.70
   NADPH + H+ + L-Glutamyl-tRNA-Glu <-> NADP + L-Glutamate1-semialdehyde + tRNA-Glu  (cytosol)
   Genes: WP_270367658.1

5. (S)-4-Amino-5-oxopentanoate 4,5-aminomutase, EC 5.4.3.8
   5-Aminolevulinate <-> L-Glutamate1-semialdehyde  (cytosol)
   Genes: WP_118703016.1

6. adenosylcobyric acid:(R)-1-aminopropan-2-yl phosphate ligase, EC 6.3.1.10
   (R)-1-Aminopropan-2-yl phosphate + Adenosylcobyric acid + ATP -> Adenosyl cobinamide phosphate + ADP + Phosphate + H+  (cytosol)
   Genes: WP_118702996.1

7. Adenosyl cobinamide phosphate guanyltransferase, EC 2.7.7.62
   GTP + Adenosyl cobinamide phosphate -> Adenosylcobinamide-GDP + PPi + H+  (cytosol)
   Genes: WP_118702999.1

8. Adenosylcobalamin 5'-phosphate synthase, EC 2.7.8.26
   alpha-Ribazole + Adenosylcobinamide-GDP <-> Calomide + H+ + GMP  (cytosol)
   Genes: WP_270367653.1

9. adenosylcobyric acid:(R)-1-aminopropan-2-ol ligase (ADP-forming), EC 6.3.1.10
   1-Aminopropan-2-ol + ATP + Adenosylcobyric acid -> ADP + Phosphate + H+ + Adenosyl cobinamide  (cytosol)
   Genes: WP_118702996.1

10. Adenosyl cobinamide kinase, EC 2.7.1.156
   Adenosyl cobinamide + ATP -> ADP + H+ + Adenosyl cobinamide phosphate  (cytosol)
   Genes: WP_118702999.1

11. rxn04413, EC 2.7.1.156
   GTP + Adenosyl cobinamide -> GDP + H+ + Adenosyl cobinamide phosphate  (cytosol)
   Genes: WP_118702999.1

12. 5-aminolevulinate hydro-lyase (adding 5-aminolevulinate and cyclizing; porphobilinogen-forming), EC 4.2.1.24
   2 5-Aminolevulinate -> 2 H2O + H+ + Porphobilinogen  (cytosol)
   Genes: WP_177957742.1

13. porphobilinogen:(4-[2-carboxyethyl]-3-[carboxymethyl]pyrrol-2-yl)methyltransferase (hydrolysing), EC 2.5.1.61, 4.3.1.8
   4 Porphobilinogen + H2O -> Hydroxymethylbilane + 4 NH3  (cytosol)
   Genes: WP_270363237.1

14. Hydroxymethylbilane hydro-lyase(cyclizing), EC 4.2.1.75
   Hydroxymethylbilane <-> UroporphyrinogenIII + H2O  (cytosol)
   Genes: WP_270367665.1

15. L-threonine-O-3-phosphate carboxy-lyase, EC 4.1.1.81
   L-Threonine phosphate + H+ -> CO2 + (R)-1-Aminopropan-2-yl phosphate  (cytosol)
   Genes: WP_270367654.1

16. ATP:cobinamide Cobeta-adenosyltransferase, EC 2.5.1.17
   Cobinamide + ATP + H+ -> Triphosphate + Adenosyl cobinamide  (cytosol)
   Genes: WP_177957057.1 or WP_109216298.1

17. ATP:cob(I)alamin Co-beta-adenosyltransferase, EC 2.5.1.17
   ATP + Cbl -> Calomide + Triphosphate  (cytosol)
   Genes: WP_177957057.1 or WP_109216298.1

18. Nicotinate-nucleotide:dimethylbenzimidazole phospho-D-ribosyltransferase, EC 2.4.2.21
   Dimethylbenzimidazole + Nicotinate ribonucleotide <-> H+ + Niacin + alpha-Ribazole 5'-phosphate  (cytosol)
   Genes: WP_270363573.1

19. alpha-ribazole 5-phosphate phosphatase, EC 3.1.3.73
   alpha-Ribazole 5'-phosphate + H2O -> alpha-Ribazole + Phosphate  (cytosol)
   Genes: WP_270366705.1

20. precorrin-3B C17-methyltransferase, EC 2.1.1.131
   Cobalt-precorrin 3 + S-Adenosyl-L-methionine <-> S-Adenosyl-homocysteine + Cobalt-precorrin 4  (cytosol)
   Genes: WP_270363576.1

21. cobalt-precorrin-4 methyltransferase, EC 2.1.1.133
   S-Adenosyl-L-methionine + Cobalt-precorrin 4 <-> S-Adenosyl-homocysteine + Cobalt-precorrin 5 + H+  (cytosol)
   Genes: WP_270367650.1

22. S-adenosyl-L-methionine:cobalt-precorrin-5B (C1)-methyltransferase, EC 2.1.1.195
   S-Adenosyl-L-methionine + Cobalt-precorrin 5B <-> Cobalt-precorrin 6 + S-Adenosyl-homocysteine + H+  (cytosol)
   Genes: WP_270367649.1

23. rxn07588, EC 2.1.1.-, 2.1.1.132
   Cobalt-precorrin 6B + S-Adenosyl-L-methionine <-> S-Adenosyl-homocysteine + H+ + Cobalt-precorrin 7  (cytosol)
   Genes: WP_118701701.1 or WP_270367652.1

24. S-adenosyl-L-methionine:cobalt-precorrin-7 C5-methyltransferase, EC 2.1.1.289
   S-Adenosyl-L-methionine + Cobalt-precorrin 7 <-> S-Adenosyl-homocysteine + H+ + Cobalt-precorrin 8  (cytosol)
   Genes: WP_118701701.1 or WP_270367652.1

25. precorrin-8X methylmutase, EC 5.4.1.2, 5.4.99.60
   Cobalt-precorrin 8 + 2 H+ <-> Cobyrinate  (cytosol)
   Genes: WP_270367657.1

26. S-adenosyl-L-methionine:precorrin-7 C15-methyltransferase (C-12-decarboxylating), EC 2.1.1.196
   Cobalt-precorrin 7 + S-Adenosyl-L-methionine -> CO2 + S-Adenosyl-homocysteine + Cobalt-precorrin 8  (cytosol)
   Genes: WP_118701701.1 or WP_270367652.1

27. precorrin-6A reductase, EC 1.3.1.54
   NADPH + H+ + Cobalt-precorrin 6 <-> NADP + Cobalt-precorrin 6B  (cytosol)
   Genes: WP_270367652.1

28. cobalt-precorrin 5A acylhydrolase, EC 3.7.1.12
   H2O + Cobalt-precorrin 5 <-> Cobalt-precorrin 5B + Acetaldehyde  (cytosol)
   Genes: WP_270367651.1

29. S-Adenosyl-L-methionine:uroporphyrin-III C-methyltransferase, EC 1.3.1.76
   NAD + Precorrin 2 -> NADH + 2 H+ + Sirohydrochlorin  (cytosol)

30. sirohydrochlorin cobalt-lyase, EC 4.99.1.3
   Co2+ + Sirohydrochlorin <-> Cobalt-precorrin 2 + 2 H+  (cytosol)
   Genes: WP_243115642.1

31. S-Adenosyl-L-methionine:uroporphyrin-III C-methyltransferase, EC 4.99.1.4
   Sirohydrochlorin + Fe2+ -> 2 H+ + Siroheme  (cytosol)

32. 7(1)-hydroxychlorophyll-a:NADP+ oxidoreductase, EC 1.1.1.294
   7(1)-Hydroxychlorophyll a + NADP -> Chlorophyll b + NADPH + H+  (cytosol)

Genes: WP_270367650.1, WP_118702996.1, WP_270363237.1, WP_270367665.1, WP_177957057.1, WP_109216298.1, WP_270363552.1, WP_177957742.1, WP_270367654.1, WP_118702999.1, WP_118703016.1, WP_270367655.1, WP_270367657.1, WP_270367651.1, WP_243115642.1, WP_270367649.1, WP_270366705.1, WP_270367653.1, WP_270363573.1, WP_270363576.1, WP_118701701.1, WP_270367652.1, WP_270367658.1

Subsystem: Porphyrin and chlorophyll metabolism